Cardiolipin Biosynthesis CL(18:0/20:3(11Z,14Z,17Z)/22:5(7Z,10Z,13Z,16Z,19Z)/16:1(9Z)) (SMP0332325)

Organism: Mus musculus
Category: Metabolite Pathway / Metabolic

Summary:
Cardiolipin (CL) is an important component of the inner mitochondrial membrane where it constitutes about 20% of the total lipid composition. It is essential for the optimal function of numerous enzymes that are involved in mitochondrial energy metabolism (Wikipedia). Cardiolipin biosynthesis occurs mainly in the mitochondria, but there also exists an alternative synthesis route for CDP-diacylglycerol that takes place in the endoplasmic reticulum. This second route may supplement this pathway. All membrane-localized enzymes are coloured dark green in the image. First, dihydroxyacetone phosphate (or glycerone phosphate) from glycolysis is used by the cytosolic enzyme glycerol-3-phosphate dehydrogenase [NAD(+)] to synthesize sn-glycerol 3-phosphate. Second, the mitochondrial outer membrane enzyme glycerol-3-phosphate acyltransferase esterifies an acyl-group to the sn-1 position of sn-glycerol 3-phosphate to form 1-acyl-sn-glycerol 3-phosphate (lysophosphatidic acid or LPA). Third, the enzyme 1-acyl-sn-glycerol-3-phosphate acyltransferase converts LPA into phosphatidic acid (PA or 1,2-diacyl-sn-glycerol 3-phosphate) by esterifying an acyl-group to the sn-2 position of the glycerol backbone. PA is then transferred to the inner mitochondrial membrane to continue cardiolipin synthesis. Fourth, magnesium-dependent phosphatidate cytidylyltransferase catalyzes the conversion of PA into CDP-diacylglycerol. Fifth, CDP-diacylglycerol--glycerol-3-phosphate 3-phosphatidyltransferase synthesizes phosphatidylglycerophosphate (PGP). Sixth, phosphatidylglycerophosphatase and protein-tyrosine phosphatase dephosphorylates PGP to form phosphatidylglycerol (PG). Last, cardiolipin synthase catalyzes the synthesis of cardiolipin by transferring a phosphatidyl group from a second CDP-diacylglycerol to PG. It requires a divalent metal cation cofactor.

Proteins:
Glycerol-3-phosphate dehydrogenase [NAD(+)], cytoplasmic (Gpd1, P13707); Glycerol-3-phosphate dehydrogenase [NAD(+)], cytoplasmic (Gpd1, Q5DTS5); 1-Acyl-sn-glycerol-3-phosphate acyltransferase epsilon (Agpat5, Q9D1E8); 1-acyl-sn-glycerol-3-phosphate acyltransferase epsilon (Agpat5, Q8CGN6); Phosphatidate cytidylyltransferase 2 (Cds2, Q99L43); Phosphatidate cytidylyltransferase 2 (Cds2, Q6NSU1); CDP-diacylglycerol--glycerol-3-phosphate 3-phosphatidyltransferase, mitochondrial (Pgs1, Q8BHF7); CDP-diacylglycerol--glycerol-3-phosphate 3-phosphatidyltransferase, mitochondrial (Pgs1, Q8R4R7); Phosphatidylglycerophosphatase and protein-tyrosine phosphatase 1 (Ptpmt1, Q66GT5); Phosphatidylglycerophosphatase and protein-tyrosine phosphatase 1 (Ptpmt1, Q9D622); Glycerol-3-phosphate acyltransferase; Cardiolipin synthase

Genes in the diagram:
Gpam, Crls1

Metabolites:
CDP-DG(22:5(7Z,10Z,13Z,16Z,19Z)/16:1(9Z)); Coenzyme A; Cytidine monophosphate; Cytidine triphosphate; Dihydroxyacetone phosphate; Eicosatrienoyl-CoA; Glycerol 3-phosphate; Heptadecanoyl-CoA; Hydrogen Ion; LysoPA(18:0/0:0); NAD; NADH; PG(16:0/16:0); Phosphate; Pyrophosphate; Water

Reactions among these elements:
1. Dihydroxyacetone phosphate + NADH => Glycerol 3-phosphate + NAD; catalysed by Glycerol-3-phosphate dehydrogenase [NAD(+)], cytoplasmic (Gpd1)

References:
PMID 3027100, PMID 3755721, PMID 3015943, PMID 1721057, PMID 16682971, PMID 16141072